Phenylalanine metabolism in Mediterranea massiliensis (metagenomic species pangenome msp_0211)
Subsystem of Gut microbiome atlas model msp_0211, a genome-scale metabolic model of Mediterranea massiliensis (metagenomic species pangenome msp_0211). It holds 9 reactions.
The model file names no subsystems; reactions are grouped by the subsystem or pathway that their identifiers have in BiGG, VMH, KEGG or MetaCyc, so a group may be only a fragment of its pathway.

1. acetaldehyde:NAD+ oxidoreductase (CoA-acetylating) (rxn00171), EC 1.2.1.10
   NAD + CoA + Acetaldehyde -> NADH + Acetyl-CoA + H+  (cytosol)

2. L-Phenylalanine:2-oxoglutarate aminotransferase (rxn00493), EC 2.6.1.1, 2.6.1.1, 2.6.1.9, 2.6.1.5, 2.6.1.57, 2.6.1.58, 2.6.1.9
   2-Oxoglutarate + L-Phenylalanine <-> L-Glutamate + Phenylpyruvate  (cytosol)

3. N-Benzoylglycine amidohydrolase (rxn01037), EC 3.5.1.32
   H2O + Hippurate <-> Glycine + Benzoate  (cytosol)

4. S-Adenosyl-L-methionine:caffeoyl-CoA 3-O-methyltransferase (rxn01426), EC 2.1.1.104
   S-Adenosyl-L-methionine + Caffeoyl-CoA -> S-Adenosyl-homocysteine + H+ + Feruloyl-CoA  (cytosol)

5. Phenylpropanoate:NAD+ delta2-oxidoreductase (rxn01610), EC 1.3.1.31
   NADH + H+ + (E)-Cinnamate -> NAD + Phenylpropanoate  (cytosol)

6. Phenylglyoxylate:NAD+ oxidoreductase (rxn01772), EC 1.2.1.58
   NAD + CoA + Benzoylformate -> NADH + CO2 + Benzoyl-CoA  (cytosol)

7. 2-phenylacetamide amidohydrolase (rxn01843), EC 3.5.1.4
   H2O + H+ + 2-Phenylacetamide <-> NH3 + PACT  (cytosol)

8. Phenylacetate:CoA ligase (rxn01842), EC 6.2.1.30
   ATP + CoA + PACT -> PPi + AMP + Phenylacetyl-CoA  (cytosol)

9. (S)-3-hydroxyacyl-CoA:NAD+ oxidoreductase (rxn04750), EC 1.1.1.35
   NADH + H+ + 3-Oxoadipyl-CoA -> NAD + (3S)-3-Hydroxyadipyl-CoA  (cytosol)